Phenylobacterium-zucineum (paromita98/RECONSTRUCTION-OF-GENOME-SCALE-METABOLIC-MODEL): xanthohumol biosynthesis
Organism: Phenylobacterium zucineum
6 reactions and 9 genes.

1. 4-Coumarate:CoA ligase (AMP-forming), EC 6.2.1.12
   ATP + CoA + 4-Coumarate => H+ + AMP + PPi + 4-Coumaroyl-CoA  (cytosol)
   Genes: NC_011144_1_1290457_1292223 or NC_011144_1_2892896_2891127 or NC_011144_1_2937175_2938998 or NC_011144_1_604156_602423

2. Caffeate:CoA ligase (AMP-forming), EC 6.2.1.12
   ATP + CoA + Caffeate => H+ + AMP + PPi + Caffeoyl-CoA  (cytosol)
   Genes: NC_011144_1_1290457_1292223 or NC_011144_1_2892896_2891127 or NC_011144_1_2937175_2938998 or NC_011144_1_604156_602423

3. Ferulate:CoA ligase (AMP-forming), EC 6.2.1.12
   ATP + CoA + Ferulate => H+ + AMP + PPi + Feruloyl-CoA  (cytosol)
   Genes: NC_011144_1_1290457_1292223 or NC_011144_1_1326487_1327887 or NC_011144_1_1526219_1527736 or NC_011144_1_2136872_2138410 or NC_011144_1_2881995_2880433 or NC_011144_1_2892896_2891127 or NC_011144_1_2937175_2938998 or NC_011144_1_3738622_3737087 or NC_011144_1_604156_602423

4. Sinapate:CoA ligase (AMP-forming), EC 6.2.1.12
   ATP + CoA + Sinapate => H+ + AMP + PPi + Sinapoyl-CoA  (cytosol)
   Genes: NC_011144_1_1290457_1292223 or NC_011144_1_2892896_2891127 or NC_011144_1_2937175_2938998 or NC_011144_1_604156_602423

5. trans-Cinnamate:CoA ligase (AMP-forming), EC 6.2.1.12
   ATP + CoA + (E)-Cinnamate => H+ + AMP + PPi + Cinnamoyl-CoA  (cytosol)
   Genes: NC_011144_1_1290457_1292223 or NC_011144_1_2892896_2891127 or NC_011144_1_2937175_2938998 or NC_011144_1_604156_602423

6. 4-coumarate:CoA ligase (AMP-forming), EC 6.2.1.12
   ATP + CoA + 5-Hydroxyferulate => AMP + PPi + 5-Hydroxyferuloyl-CoA  (cytosol)
   Genes: NC_011144_1_1290457_1292223 or NC_011144_1_2892896_2891127 or NC_011144_1_2937175_2938998 or NC_011144_1_604156_602423

Genes: NC_011144_1_1290457_1292223, NC_011144_1_2892896_2891127, NC_011144_1_2937175_2938998, NC_011144_1_604156_602423, NC_011144_1_1326487_1327887, NC_011144_1_1526219_1527736, NC_011144_1_2136872_2138410, NC_011144_1_2881995_2880433, NC_011144_1_3738622_3737087